metacyc_16_0_correct_with_REVERSE (sthiele/pyasp): gamma-hexachlorocyclohexane degradation
Organism: an organism or community that the file does not name
10 reactions.
The model file names no subsystems; reactions are grouped by the subsystem or pathway that their identifiers have in BiGG, VMH, KEGG or MetaCyc, so a group may be only a fragment of its pathway.

1. gamma-Hexachlorocyclohexane chloride-lyase
   gamma-hexachlorocyclohexane: C6H6Cl6 ⇌ H+: H + gamma-pentachlorocyclohexene: C6H5Cl5 + chloride: Cl  (CCO-CYTOSOL)

2. LIND-RXN
   2,5-dichloro-p-quinol: C6H4O2Cl2 + 2 glutathione: C10H16N3O6S ⇌ H+: H + chlorohydroquinone: C6H5O2Cl + glutathione disulfide: C20H30N6O12S2 + chloride: Cl  (CCO-CYTOSOL)

3. LINE-RXN
   chlorohydroquinone: C6H5O2Cl + oxygen: O2 ⇌ 2 H+: H + 5-chlorocarbonyl-4-hydroxy-penta-2,4-dienate: C6H3O4Cl  (CCO-CYTOSOL)

4. RXN-10077
   5-chlorocarbonyl-4-hydroxy-penta-2,4-dienate: C6H3O4Cl + H2O: H2O → H+: H + 2-maleylacetate: C6H4O5 + chloride: Cl  (CCO-CYTOSOL)

5. 1,3,4,6-Tetrachloro-1,4-cyclohexadiene chlorohydrolase
   1,3,4,6-tetrachloro-1,4-cyclohexadiene: C6H4Cl4 + H2O: H2O ⇌ H+: H + 2,4,5-trichloro-2,5-cyclohexadiene-1-diol: C6H5OCl3 + chloride: Cl  (CCO-CYTOSOL)

6. LINC-RXN
   2,5-dichloro-2,5-cyclohexadiene-1,4-diol: C6H6O2Cl2 + NAD+: C21H26N7O14P2 ⇌ H+: H + 2,5-dichloro-p-quinol: C6H4O2Cl2 + NADH: C21H27N7O14P2  (CCO-CYTOSOL)

7. rxn03780
   2,4,5-trichloro-2,5-cyclohexadiene-1-diol: C6H5OCl3 → 2 H+: H + 2,5-dichlorophenol: C6H3OCl2 + chloride: Cl  (CCO-CYTOSOL)

8. rxn03671
   2,4,5-trichloro-2,5-cyclohexadiene-1-diol: C6H5OCl3 + H2O: H2O → H+: H + 2,5-dichloro-2,5-cyclohexadiene-1,4-diol: C6H6O2Cl2 + chloride: Cl  (CCO-CYTOSOL)

9. gamma-Pentachlorocyclohexene chloride-lyase
   gamma-pentachlorocyclohexene: C6H5Cl5 → H+: H + 1,3,4,6-tetrachloro-1,4-cyclohexadiene: C6H4Cl4 + chloride: Cl  (CCO-CYTOSOL)

10. rxn03779
   1,3,4,6-tetrachloro-1,4-cyclohexadiene: C6H4Cl4 → H+: H + chloride: Cl + 1,2,4-trichlorobenzene: C6H3Cl3  (CCO-CYTOSOL)